AGORA2 Streptococcus mutans KK23: Exchange/demand reaction
Organism: Streptococcus mutans KK23
172 reactions and 126 genes.

1. Demand for ATP, Cytosolic (DM_atp_c_)
   ATP + H2O -> ADP + H+ + phosphate  (cytosol)

2. DNA replication (dreplication)
   -> DNA replication  (cytosol)
   Genes: D818_RS03000 and D818_RS02180 and (WP_002287969.1 or D818_RS04800) and unknown gene and (D818_RS05360 or WP_024784353.1) and D818_RS06525 and D818_RS03185 and (dnaA or D818_RS00035) and (WP_002263166.1 or D818_RS02340 or WP_002310982.1) and (WP_024784380.1 or D818_RS03990) and D818_RS07170 and unknown gene and D818_RS02505 and D818_RS06670 and D818_RS00040 and (WP_002262562.1 or D818_RS07405) and D818_RS06825 and D818_RS08270 and D818_RS05640 and (D818_RS00225 or D818_RS05720) and D818_RS02190 and (D818_RS07410 or WP_002265738.1) and (D818_RS08050 or I6L88_RS00510 or WP_002263999.1)

3. Protein biosynthesis (pbiosynthesis)
   -> Protein biosynthesis  (cytosol)
   Genes: D818_RS08850 and D818_RS09290 and D818_RS01385 and (WP_002266353.1 or D818_RS02510) and D818_RS05790 and D818_RS00715 and D818_RS00550 and D818_RS08770 and D818_RS00695 and D818_RS08730 and D818_RS08685 and D818_RS08695 and D818_RS07875 and D818_RS08740 and D818_RS04125 and D818_RS08675 and D818_RS08765 and D818_RS08690 and D818_RS01335 and D818_RS06520 and D818_RS08645 and D818_RS07060 and unknown gene and D818_RS01880 and D818_RS09175 and D818_RS09390 and D818_RS06835 and (D818_RS06910 or D818_RS09180 or D818_RS08400) and D818_RS08720 and D818_RS04115 and D818_RS03780 and D818_RS08055 and D818_RS02245 and (D818_RS00085 or WP_002266493.1) and D818_RS08650 and D818_RS08760 and D818_RS08375 and D818_RS02295 and D818_RS03495 and D818_RS07865 and D818_RS04605 and D818_RS03490 and D818_RS08735 and D818_RS03975 and D818_RS08680 and D818_RS09165 and D818_RS01495 and D818_RS01490 and D818_RS09145 and D818_RS08755 and D818_RS08595 and D818_RS08630 and D818_RS06510 and D818_RS01885 and D818_RS03290 and D818_RS07600 and D818_RS00775 and (D818_RS07880 or D818_RS09160) and D818_RS08715 and D818_RS02860 and D818_RS08725 and D818_RS05425 and D818_RS04600 and D818_RS09305 and D818_RS08705 and D818_RS07870 and D818_RS08745 and D818_RS08640 and D818_RS08700 and D818_RS04200 and D818_RS08750 and D818_RS08045 and D818_RS08710 and D818_RS08155 and D818_RS00770 and D818_RS08670 and D818_RS06995

4. RNA transcription (rtranscription)
   -> RNA transcription  (cytosol)
   Genes: D818_RS01775 and D818_RS03995 and (WP_002262511.1 or D818_RS01365) and D818_RS08635 and D818_RS08585 and D818_RS08580 and D818_RS04360 and D818_RS06545 and D818_RS06540 and (WP_002308038.1 or D818_RS06530) and D818_RS04215 and unknown genes

Boundary reactions, cytosol, leaves the system: 2-(Hydroxymethyl)phenol; Hydroquinone; teichuronic acid (GlcA + GalNac, 45 repeating unit).

Boundary reactions, cytosol, both ways: 4,5-dihydroxy-2,3-pentanedione; Produced biomass; Peptidoglycan polymer (n-1 subunits).

Boundary reactions, extracellular space, both ways: 4-Aminobenzoate; 4-Amino-5-hydroxymethyl-2-methylpyrimidine; 7-Aminoclonazepam; chenodeoxycholate; L-cysteate(1-); Acetate; Acetaldehyde; N-acetyl-D-glucosamine; (R)-Acetoin; Adenine; Adenosylcobalamin; L-alanine; L-alanyl-L-aspartate; L-alanyl-L-glutamine; L-alanyl-L-glutamate; L-alanylglycine; L-alanyl-L-histidine; L-alanyl-L-leucine; L-alanyl-L-threonine; 7-Amino Nitrozepam; L-arabinose; Arbutin; L-arginine; Arsenobetaine; L-asparagine; L-aspartate; Biotin; butanesulfonate; benzoate; Benzamide; calcium(2+); Cadmium; cellobiose; L-cysteinylglycine; Chloramphenicol; Choline; Cholate; Choline sulfate; Citrate; Chloride; Carbon dioxide; Co2+; L-Carnitine; crotonobetaine; Cu2+; L-cysteine; Clonazepam; deoxycholic acid; Gemcitabine; 2,2-Difluorodeoxyuridine; glycochenodeoxycholate; Diacetyl; ethanesulfonate; Ethanol; Fe2+; Fe3+; Ferrichrome; Folate; Formate; D-Fructose; Fumarate; D-Galactose; galactitol; D-Glucosamine; gamma-butyrobetaine; glycocholate; D-glucose; L-glutamine; L-glutamate; Glycine; Glycyl-L-asparagine; Glycyl-L-aspartate; glycine betaine; Gly-Cys; Glycyl-L-glutamine; Glycyl-L-glutamate; Glycylleucine; Glycyl-L-methionine; Glycylphenylalanine; Glycylproline; Glycyl-L-tyrosine; Guanine; proton; Water; Hydrogen sulfide; hexanesulfonate; Hg2+; L-histidine; Hypoxanthine; L-isoleucine; Chicory inulin; Isethionic acid; potassium; Kestose (2 fru, 1 glc inulin-type fructo-oligosaccharide); Kestopentaose (4 fru, 1 glc inulin-type fructo-oligosaccharide); Kestotetraose (3 fru, 1 glc inulin-type fructo-oligosaccharide); L-lactate; Lactose; L-leucine; L-lysine; Maltose; Maltohexaose; maltotriose; D-Mannose; mannotriose (beta-1,4); Melibiose; D-Methionine; L-methionine; L-methionyl-L-alanine; L-methionine-R-sulfoxide; L-Methionine Sulfoxide; magnesium; Mn2+; D-Mannitol; 3-(n-Morpholino)Propanesulfonic Acid; Menaquinone 8; methanesulfonate; Nicotinate; Nicotinamide; Nitrosochloramphenicol; Ammonium; NMN; Nitrazepam, Benzalin, Neozepam; O2; Lead; L-phenylalanine; Protoheme; hydrogenphosphate; (R)-Pantothenate; L-proline; Putrescine; Pyridoxamine; Pyridoxine; Ubiquinone-8; Raffinose; Riboflavin; Salicin; D-glucitol; L-serine; Siroheme; sulfate; Spermidine; starch, structure 1 (1,6-{7[1,4-Glc], 4[1,4-Glc]}); starch, structure 2 (1,6-{2[1,4-Glc], [1,4-Glc]}); Stachyose; Succinate; Sucrose; sulfoacetate; Taurine; taurocholate.

Boundary reactions, extracellular space, both ways: taurochenodeoxycholate; Taurodeoxycholic acid; Thiamin; L-threonine; Trehalose; L-tryptophan; L-tyrosine; uracil; Urea; L-valine; xylitol; Zinc.

Genes: D818_RS03000, D818_RS02180, WP_002287969.1, D818_RS04800, D818_RS05360, WP_024784353.1, D818_RS06525, D818_RS03185, dnaA, D818_RS00035, WP_002263166.1, D818_RS02340, WP_002310982.1, WP_024784380.1, D818_RS03990, D818_RS07170, D818_RS02505, D818_RS06670, D818_RS00040, WP_002262562.1, D818_RS07405, D818_RS06825, D818_RS08270, D818_RS05640, D818_RS00225, D818_RS05720, D818_RS02190, D818_RS07410, WP_002265738.1, D818_RS08050, I6L88_RS00510, WP_002263999.1, D818_RS08850, D818_RS09290, D818_RS01385, WP_002266353.1, D818_RS02510, D818_RS05790, D818_RS00715, D818_RS00550, D818_RS08770, D818_RS00695, D818_RS08730, D818_RS08685, D818_RS08695, D818_RS07875, D818_RS08740, D818_RS04125, D818_RS08675, D818_RS08765, D818_RS08690, D818_RS01335, D818_RS06520, D818_RS08645, D818_RS07060, D818_RS01880, D818_RS09175, D818_RS09390, D818_RS06835, D818_RS06910, D818_RS09180, D818_RS08400, D818_RS08720, D818_RS04115, D818_RS03780, D818_RS08055, D818_RS02245, D818_RS00085, WP_002266493.1, D818_RS08650, D818_RS08760, D818_RS08375, D818_RS02295, D818_RS03495, D818_RS07865, D818_RS04605, D818_RS03490, D818_RS08735, D818_RS03975, D818_RS08680, D818_RS09165, D818_RS01495, D818_RS01490, D818_RS09145, D818_RS08755, D818_RS08595, D818_RS08630, D818_RS06510, D818_RS01885, D818_RS03290, D818_RS07600, D818_RS00775, D818_RS07880, D818_RS09160, D818_RS08715, D818_RS02860, D818_RS08725, D818_RS05425, D818_RS04600, D818_RS09305, D818_RS08705, D818_RS07870, D818_RS08745, D818_RS08640, D818_RS08700, D818_RS04200, D818_RS08750, D818_RS08045, D818_RS08710, D818_RS08155, D818_RS00770, D818_RS08670, D818_RS06995, D818_RS01775, D818_RS03995, WP_002262511.1, D818_RS01365, D818_RS08635, D818_RS08585, D818_RS08580, D818_RS04360, D818_RS06545, D818_RS06540, WP_002308038.1, D818_RS06530, D818_RS04215